workspaceFinalTests12thSep (franciscozorrilla/Chalmers-iGEM2018): Glycine, serine and threonine metabolism
Organism: an organism or community that the file does not name
45 reactions and 42 genes.

1. 4-hydroxy-L-threonine synthase (r_0069), EC 4.2.3.1
   4-(phosphonooxy)-L-threonine + H2O -> 4-hydroxy-L-threonine + phosphate  (system)
   Genes: KQC45228.1
   Note: Reaction included by getModelFromHomology

2. alanine glyoxylate aminotransferase (r_0156), EC 2.6.1.44
   glyoxylate + L-alanine -> L-glycine + pyruvate  (system)
   Genes: KQC44185.1
   Note: Reaction included by getModelFromHomology

3. 5-aminolevulinate synthase (r_0081), EC 2.3.1.37
   H+ + L-glycine + succinyl-CoA -> 5-aminolevulinate + CO2 + CoA  (system)
   Genes: KQC44752.1
   Note: Reaction included by getModelFromHomology

4. glycine cleavage system (r_0501), EC 1.4.4.2, 1.8.1.4, 2.1.2.10
   L-glycine + NAD + THF -> 5,10-methylenetetrahydrofolate + ammonium + CO2 + NADH  (system)
   Genes: (KQC45714.1 and KQC44949.1 and KQC40606.1) or (KQC44174.1 and KQC41939.1)
   Note: Reaction included by getModelFromHomology

5. glycine hydroxymethyltransferase (r_0502), EC 2.1.2.1
   L-serine + THF <-> 5,10-methylenetetrahydrofolate + H2O + L-glycine  (system)
   Genes: KQC42182.1 or KQC45660.1
   Note: Reaction included by getModelFromHomology

6. glycine-cleavage complex (lipoamide) (r_0504), EC 1.4.4.2, 1.8.1.4, 2.1.2.10
   H+ + L-glycine + lipoamide -> CO2 + S(8)-aminomethyldihydrolipoamide  (system)
   Genes: (KQC45714.1 and KQC44949.1 and KQC40606.1) or (KQC44174.1 and KQC41939.1)
   Note: Reaction included by getModelFromHomology

7. glycine-cleavage system (lipoamide) (r_0509), EC 1.4.4.2, 1.8.1.4, 2.1.2.10
   S(8)-aminomethyldihydrolipoamide + THF -> 5,10-methylenetetrahydrofolate + ammonium + dihydrolipoamide  (system)
   Genes: (KQC45714.1 and KQC44949.1 and KQC40606.1) or (KQC44174.1 and KQC41939.1)
   Note: Reaction included by getModelFromHomology

8. glycine-cleavage complex (lipoamide) (r_0505), EC 1.2.4.2, 1.4.4.2, 1.8.1.4, 2.1.2.10, 2.3.1.61
   dihydrolipoamide + NAD -> H+ + lipoamide + NADH  (system)
   Genes: (KQC44174.1 and KQC41939.1) or (KQC44174.1 and KQC43321.1) or (KQC44827.1 and KQC40606.1) or (KQC45714.1 and KQC44949.1 and KQC40606.1)
   Note: Reaction included by getModelFromHomology

9. oxoglutarate dehydrogenase (lipoamide) (r_0832), EC 1.2.4.2, 1.8.1.4, 2.3.1.61
   2-oxoglutarate + H+ + lipoamide -> CO2 + S(8)-succinyldihydrolipoamide  (system)
   Genes: (KQC44827.1 and KQC40606.1) or (KQC44174.1 and KQC43321.1)
   Note: Reaction included by getModelFromHomology

10. oxoglutarate dehydrogenase (dihydrolipoamide S-succinyltransferase) (r_0831), EC 1.2.4.2, 1.8.1.4, 2.3.1.61
   CoA + S(8)-succinyldihydrolipoamide -> dihydrolipoamide + succinyl-CoA  (system)
   Genes: (KQC44827.1 and KQC40606.1) or (KQC44174.1 and KQC43321.1)
   Note: Reaction included by getModelFromHomology

11. glycine-cleavage complex (lipoylprotein) (r_0506), EC 1.4.4.2, 1.8.1.4, 2.1.2.10
   H+ + L-glycine + lipoylprotein -> CO2 + S(8)-aminomethyldihydrolipoylprotein  (system)
   Genes: (KQC45714.1 and KQC44949.1 and KQC40606.1) or (KQC44174.1 and KQC41939.1)
   Note: Reaction included by getModelFromHomology

12. glycine-cleavage complex (lipoylprotein) (r_0507), EC 1.4.4.2, 1.8.1.4, 2.1.2.10
   S(8)-aminomethyldihydrolipoylprotein + THF -> 5,10-methylenetetrahydrofolate + ammonium + dihydrolipoylprotein  (system)
   Genes: (KQC45714.1 and KQC44949.1 and KQC40606.1) or (KQC44174.1 and KQC41939.1)
   Note: Reaction included by getModelFromHomology

13. glycine-cleavage complex (lipoylprotein) (r_0508), EC 1.4.4.2, 1.8.1.4, 2.1.2.10
   dihydrolipoylprotein + NAD -> H+ + lipoylprotein + NADH  (system)
   Genes: (KQC45714.1 and KQC44949.1 and KQC40606.1) or (KQC44174.1 and KQC41939.1)
   Note: Reaction included by getModelFromHomology

14. pyruvate dehydrogenase (r_0961), EC 1.2.4.1, 1.8.1.4, 2.3.1.12
   CoA + NAD + pyruvate -> acetyl-CoA + CO2 + NADH  (system)
   Genes: (KQC45619.1 and KQC44219.1 and KQC40606.1) or (KQC44174.1 and KQC43707.1 and KQC41416.1)
   Note: Reaction included by getModelFromHomology

15. aspartate kinase (r_0215), EC 2.7.2.4
   ATP + L-aspartate -> 4-phospho-L-aspartate + ADP  (system)
   Genes: KQC44364.1
   Note: Reaction included by getModelFromHomology

16. aspartate-semialdehyde dehydrogenase (r_0219), EC 1.2.1.11
   4-phospho-L-aspartate + H+ + NADPH -> L-aspartate 4-semialdehyde + NADP(+) + phosphate  (system)
   Genes: KQC44820.1
   Note: Reaction included by getModelFromHomology

17. homoserine dehydrogenase (NADH) (r_0546), EC 1.1.1.3
   H+ + L-aspartate 4-semialdehyde + NADH -> L-homoserine + NAD  (system)
   Genes: KQC42848.1
   Note: Reaction included by getModelFromHomology

18. homoserine kinase (r_0548), EC 2.7.1.39
   ATP + L-homoserine -> ADP + H+ + O-phospho-L-homoserine  (system)
   Genes: KQC43548.1
   Note: Reaction included by getModelFromHomology

19. threonine synthase (r_1041), EC 4.2.3.1
   H2O + O-phospho-L-homoserine -> L-threonine + phosphate  (system)
   Genes: KQC45228.1
   Note: Reaction included by getModelFromHomology

20. L-threonine deaminase (r_0692), EC 4.3.1.17, 4.3.1.19
   L-threonine -> 2-oxobutanoate + ammonium  (system)
   Genes: KQC42822.1 or KQC43360.1 or KQC44400.1 or KQC45318.1
   Note: Reaction included by getModelFromHomology

21. threonine aldolase (r_1040), EC 4.1.2.48
   L-threonine -> acetaldehyde + L-glycine  (system)
   Genes: KQC44272.1
   Note: Reaction included by getModelFromHomology

22. homoserine dehydrogenase (NADP) (r_0547), EC 1.1.1.3
   H+ + L-aspartate 4-semialdehyde + NADPH -> L-homoserine + NADP(+)  (system)
   Genes: KQC42848.1
   Note: Reaction included by getModelFromHomology

23. L-allo-threonine dehydrogenase (r_0676), EC 1.1.1.381
   L-allothreonine + NADP(+) <-> H+ + L-2-amino-3-oxobutanoate + NADPH  (system)
   Genes: KQC41976.1
   Note: Reaction included by getModelFromHomology

24. L-serine dehydrogenase (r_0690), EC 1.1.1.381
   L-serine + NADP(+) -> H+ + L-alpha-formylglycine + NADPH  (system)
   Genes: KQC41976.1
   Note: Reaction included by getModelFromHomology

25. diphosphoglyceromutase (r_0356), EC 5.4.2.11
   1,3-bisphospho-D-glycerate <-> 2,3-bisphospho-D-glyceric acid + H+  (system)
   Genes: KQC41188.1 or KQC42765.1 or KQC44984.1
   Note: Reaction included by getModelFromHomology

26. L-allo-threonine aldolase (r_0675), EC 4.1.2.48
   L-allothreonine -> acetaldehyde + L-glycine  (system)
   Genes: KQC44272.1
   Note: Reaction included by getModelFromHomology

27. phosphoglycerate dehydrogenase (r_0891), EC 1.1.1.399, 1.1.1.95
   3-phosphonato-D-glycerate(3-) + NAD -> 3-phospho-hydroxypyruvate + H+ + NADH  (system)
   Genes: KQC43280.1 or KQC44396.1
   Note: Reaction included by getModelFromHomology

28. phosphoserine transaminase (r_0918), EC 2.6.1.52
   3-phospho-hydroxypyruvate + L-glutamate -> 2-oxoglutarate + 3-phospho-serine  (system)
   Genes: KQC40978.1
   Note: Reaction included by getModelFromHomology

29. phosphoserine phosphatase (L-serine) (r_0917), EC 3.1.3.3
   3-phospho-serine + H2O -> L-serine + phosphate  (system)
   Genes: KQC43693.1
   Note: Reaction included by getModelFromHomology

30. cystathionine beta-synthase (r_0309), EC 4.2.1.22
   L-homocysteine + L-serine -> H2O + L-cystathionine  (system)
   Genes: KQC43740.1 or KQC43868.1
   Note: Reaction included by getModelFromHomology

31. cystathionine g-lyase (r_0310), EC 4.4.1.1
   H2O + L-cystathionine -> 2-oxobutanoate + ammonium + L-cysteine  (system)
   Genes: KQC45748.1
   Note: Reaction included by getModelFromHomology

32. O-succinylhomoserine lyase (L-cysteine) (r_0815), EC 4.4.1.1
   L-cysteine + O-succinyl-L-homoserine <-> H+ + L-cystathionine + succinate  (system)
   Genes: KQC41692.1 or KQC42079.1 or KQC42858.1 or KQC45748.1
   Note: Reaction included by getModelFromHomology

33. L-serine deaminase (r_0689), EC 4.3.1.17, 4.3.1.19
   L-serine -> ammonium + pyruvate  (system)
   Genes: KQC43360.1 or KQC45318.1
   Note: Reaction included by getModelFromHomology

34. tryptophan synthase (indoleglycerol phosphate) (r_1055), EC 4.2.1.20
   1-C-(indol-3-yl)glycerol 3-phosphate + L-serine -> glyceraldehyde 3-phosphate + H2O + L-tryptophan  (system)
   Genes: KQC43903.1
   Note: Reaction included by getModelFromHomology

35. PS synthase (1-16:0, 2-16:1), ER membrane (r_2446), EC 2.7.8.8
   L-serine + CDP-diacylglycerol (1-16:0, 2-16:1) -> CMP + H+ + phosphatidyl-L-serine (1-16:0, 2-16:1)  (system)
   Genes: KQC44337.1
   Note: Reaction included by getModelFromHomology

36. PS synthase (1-16:1, 2-16:1), ER membrane (r_2447), EC 2.7.8.8
   L-serine + CDP-diacylglycerol (1-16:1, 2-16:1) -> CMP + H+ + phosphatidyl-L-serine (1-16:1, 2-16:1)  (system)
   Genes: KQC44337.1
   Note: Reaction included by getModelFromHomology

37. PS synthase (1-18:0, 2-16:1), ER membrane (r_2448), EC 2.7.8.8
   L-serine + CDP-diacylglycerol (1-18:0, 2-16:1) -> CMP + H+ + phosphatidyl-L-serine (1-18:0, 2-16:1)  (system)
   Genes: KQC44337.1
   Note: Reaction included by getModelFromHomology

38. PS synthase (1-18:1, 2-16:1), ER membrane (r_2449), EC 2.7.8.8
   L-serine + CDP-diacylglycerol (1-18:1, 2-16:1) -> CMP + H+ + phosphatidyl-L-serine (1-18:1, 2-16:1)  (system)
   Genes: KQC44337.1
   Note: Reaction included by getModelFromHomology

39. PS synthase (1-16:0, 2-18:1), ER membrane (r_2450), EC 2.7.8.8
   L-serine + CDP-diacylglycerol (1-16:0, 2-18:1) -> CMP + H+ + phosphatidyl-L-serine (1-16:0, 2-18:1)  (system)
   Genes: KQC44337.1
   Note: Reaction included by getModelFromHomology

40. PS synthase (1-16:1, 2-18:1), ER membrane (r_2451), EC 2.7.8.8
   L-serine + CDP-diacylglycerol (1-16:1, 2-18:1) -> CMP + H+ + phosphatidyl-L-serine (1-16:1, 2-18:1)  (system)
   Genes: KQC44337.1
   Note: Reaction included by getModelFromHomology

41. PS synthase (1-18:0, 2-18:1), ER membrane (r_2452), EC 2.7.8.8
   L-serine + CDP-diacylglycerol (1-18:0, 2-18:1) -> CMP + H+ + phosphatidyl-L-serine (1-18:0, 2-18:1)  (system)
   Genes: KQC44337.1
   Note: Reaction included by getModelFromHomology

42. PS synthase (1-18:1, 2-18:1), ER membrane (r_2453), EC 2.7.8.8
   L-serine + CDP-diacylglycerol (1-18:1, 2-18:1) -> CMP + H+ + phosphatidyl-L-serine (1-18:1, 2-18:1)  (system)
   Genes: KQC44337.1
   Note: Reaction included by getModelFromHomology

43. phosphoglycerate mutase (r_0893), EC 5.4.2.11
   3-phosphonato-D-glycerate(3-) <-> 2-phospho-D-glyceric acid  (system)
   Genes: KQC41188.1 or KQC42765.1 or KQC44984.1
   Note: Reaction included by getModelFromHomology

44. tetrahydrofolate aminomethyltransferase (r_1030), EC 1.4.4.2, 1.8.1.4, 2.1.2.10
   5,10-methenyl-THF + H2O -> 5-formyltetrahydrofolic acid + H+  (system)
   Genes: (KQC45714.1 and KQC44949.1 and KQC40606.1) or (KQC44174.1 and KQC41939.1)
   Note: Reaction included by getModelFromHomology

45. sedoheptulose bisphosphatase (r_2126), EC 3.1.3.37
   sedoheptulose 1,7-bisphosphate -> phosphate + sedoheptulose 7-phosphate  (system)
   Genes: KQC42591.1
   Note: Reaction included by getModelFromHomology